Path2Models BMID000000142565: Fatty acid elongation
Organism: Stanieria cyanosphaera (strain ATCC 29371 / PCC 7437)
2 reactions and 3 genes.
The model assigns no subsystems; reactions are grouped by the KEGG pathway of their KEGG reaction, so a group may be only a fragment of its pathway. Arrows are two-way because the pipeline did not curate directions.

1. butanoyl-CoA:acetyl-CoA C-butanoyltransferase, EC 2.3.1.155, 2.3.1.16, 2.3.1.9
   CoA + 3-oxohexanoyl-CoA <=> acetyl-CoA(4-) + butanoyl-CoA  (intracellular)
   Genes: Sta7437_4259

2. Palmitoyl-CoA hydrolase, EC 3.1.2.2, 3.1.2.22
   H2O + palmitoyl-CoA <=> H(+) + palmitate + CoA  (intracellular)
   Genes: Sta7437_0220 or Sta7437_3472